One subsystem of 357544.13 (emmamglass/PATHGENN), a genome-scale metabolic model of Helicobacter pylori HPAG1: 4 reactions and 4 genes.
The model file names no subsystems; reactions are grouped by the subsystem or pathway that their identifiers have in BiGG, VMH, KEGG or MetaCyc, so a group may be only a fragment of its pathway.
The model names genes by KEGG entries, such as dau:Daud_2046. These are probably homologs, not this organism's own genes.

1. 5'-deoxy-5-fluorocytidine aminohydrolase, EC 3.5.4.5
   5'-Deoxy-5-fluorocytidine + H2O + H+ <-> Doxifluridine + NH3  (cytosol)
   Genes: dau:Daud_2046

2. 6-thioinosine 5'-monophosphate:NAD+ oxidoreductase, EC 1.1.1.205
   6-Thioinosine 5'-monophosphate + H2O + NAD <-> 6-Thioxanthine 5'-monophosphate + NADH + H+  (cytosol)
   Genes: hpa:HPAG1_0815

3. 6-Thioxanthine 5'-Monophosphate:L-Glutamine Amido-Ligase (Amp-Forming), EC 6.3.5.2
   H2O + ATP + L-Glutamine + 6-Thioxanthine 5'-monophosphate <-> 6-Thioguanosine monophosphate + PPi + AMP + L-Glutamate + 3 H+  (cytosol)
   Genes: hpa:HPAG1_0983

4. alpha-fluoro-beta-ureidopropionic acid amidohydrolase, EC 3.5.1.6
   2-Fluoro-3-ureidopropionic acid + H2O + 2 H+ -> alpha-Fluoro-beta-alanine + CO2 + NH3  (cytosol)
   Genes: sulc:CVO_06135

Genes: dau:Daud_2046, hpa:HPAG1_0815, hpa:HPAG1_0983, sulc:CVO_06135

Subsystem: Drug metabolism - other enzymes